Drug metabolism in Escherichia coli PA9 (part 1 of 2)
Subsystem of AGORA2 Escherichia coli PA9, a genome-scale metabolic model of Escherichia coli PA9, version 2.01. It holds 184 reactions and 4 genes.

reaction | equation | compartment | EC | gene rule | PMID
1-hydroxy S-ibuprofen beta-glucuronidase | 1-hydroxy S-ibuprofen-glucuronide + Water → 1-hydroxy S-ibuprofen + D-glucuronate + proton | cytosol | - | 1005493.3.2228_56.peg or 1005493.3.2229_56.peg | -
1-OH-midazolam-glucuronide beta-glucuronidase | 1-OH-midazolam-glucuronide + Water → 1-OH-midazolam + D-glucuronate | cytosol | - | 1005493.3.2228_56.peg or 1005493.3.2229_56.peg | -
2-hydroxy-atorvastatin-acyl-glucuronide beta-glucuronidase | 2-hydroxy-atorvastatin-acyl-glucuronide + Water → 2-hydroxy-atorvastatin-acid / ortho-hydroxy-atorvastatin acid + D-glucuronate + proton | cytosol | - | 1005493.3.2228_56.peg or 1005493.3.2229_56.peg | -
2-hydroxy-atorvastatin-lactone-glucuronide beta-glucuronidase | 2-hydroxy-atorvastatin-lactone-glucuronide + Water → 2-hydroxy-atorvastatin-lactone / ortho-hydroxy-atorvastatin lactone + D-glucuronate | cytosol | - | 1005493.3.2228_56.peg or 1005493.3.2229_56.peg | -
2-hydroxy-S-ibuprofen beta-glucuronidase | 2-hydroxy S-ibuprofen-glucuronide + Water → 2-hydroxy-S-ibuprofen + D-glucuronate + proton | cytosol | - | 1005493.3.2228_56.peg or 1005493.3.2229_56.peg | -
2-Hydroxy Carbamazepine Glucuronide beta-glucuronidase | 2-Hydroxy Carbamazepine Glucuronide + Water → 2-Hydroxycarbamazepine + D-glucuronate | cytosol | - | 1005493.3.2228_56.peg or 1005493.3.2229_56.peg | -
2-Hydroxymetronidazole Glucuronide beta-glucuronidase | 2-Hydroxymetronidazole Glucuronide + Water → 2-Hydroxymetronidazole + D-glucuronate | cytosol | - | 1005493.3.2228_56.peg or 1005493.3.2229_56.peg | -
3-hydroxy S-ibuprofen beta-glucuronidase | 3-hydroxy S-ibuprofen-glucuronide + Water → 3-hydroxy S-ibuprofen + D-glucuronate + proton | cytosol | - | 1005493.3.2228_56.peg or 1005493.3.2229_56.peg | -
3-Hydroxy Carbamazepine Glucuronide beta-glucuronidase | 3-Hydroxy Carbamazepine Glucuronide + Water → 3-Hydroxycarbamazepine + D-glucuronate | cytosol | - | 1005493.3.2228_56.peg or 1005493.3.2229_56.peg | -
3-Hydroxydesloratadine Glucuronide beta-glucuronidase | 3-Hydroxydesloratadine Glucuronide + Water → 3-Hydroxydesloratadine + D-glucuronate | cytosol | - | 1005493.3.2228_56.peg or 1005493.3.2229_56.peg | -
3-Hydroxy N-Desethylamiodarone Glucuronide (3-Hydroxy_MDEA_Glc) (M15) beta-glucuronidase | 3-Hydroxy N-Desethylamiodarone Glucuronide (3-Hydroxy_MDEA_Glc) (M15) + Water → 3-Hydroxy N-Desethylamiodarone (3-Hydroxy_MDEA) (M8) + D-glucuronate | cytosol | - | 1005493.3.2228_56.peg or 1005493.3.2229_56.peg | -
3-Hydroxymorphinan O-Glucuronide beta-glucuronidase | 3-Hydroxymorphinan O-Glucuronide + Water → 3-Hydroxymorphinan + D-glucuronate | cytosol | - | 1005493.3.2228_56.peg or 1005493.3.2229_56.peg | -
4-Dehydroxytempol 1-O-Glucuronide beta-glucuronidase | 4-Dehydroxytempol 1-O-Glucuronide + Water → 4-Dehydroxytempol + D-glucuronate + proton | cytosol | - | 1005493.3.2228_56.peg or 1005493.3.2229_56.peg | -
4-OH-midazolam-glucuronide beta-glucuronidase | 4-OH-midazolam-glucuronide + Water → 4-OH-midazolam + D-glucuronate | cytosol | - | 1005493.3.2228_56.peg or 1005493.3.2229_56.peg | -
4-Hydroxydiclofenac Glucuronide beta-glucuronidase | 4-Hydroxydiclofenac Glucuronide + Water → 4-Hydroxydiclofenac + D-glucuronate + proton | cytosol | - | 1005493.3.2228_56.peg or 1005493.3.2229_56.peg | -
4-Hydroxybenzyl Ketoprofen Glucuronide beta-glucuronidase | 4-Hydroxybenzyl Ketoprofen Glucuronide + Water → 4-Hydroxybenzyl Ketoprofen + D-glucuronate + proton | cytosol | - | 1005493.3.2228_56.peg or 1005493.3.2229_56.peg | -
4-Hydroxy Levamisole Glucuronide beta-glucuronidase | 4-Hydroxy Levamisole Glucuronide + Water → 4-Hydroxy Levamisole (M1) + D-glucuronate | cytosol | - | 1005493.3.2228_56.peg or 1005493.3.2229_56.peg | -
4-Hydroxymethamphetamine Glucuronide beta-glucuronidase | 4-Hydroxymethamphetamine Glucuronide + Water → 4-Hydroxymethamphetamine + D-glucuronate + proton | cytosol | - | 1005493.3.2228_56.peg or 1005493.3.2229_56.peg | -
4-Hydroxypropranolol Glucuronide beta-glucuronidase | 4-Hydroxypropranolol Glucuronide + Water → 4-Hydroxypropanolol + D-glucuronate | cytosol | - | 1005493.3.2228_56.peg or 1005493.3.2229_56.peg | -
4-Hydroxy Triazolam Glucuronide beta-glucuronidase | 4-Hydroxy Triazolam Glucuronide + Water → 4-Hydroxytriazolam + D-glucuronate | cytosol | - | 1005493.3.2228_56.peg or 1005493.3.2229_56.peg | -
4-Hydroxyvoriconazole Glucuronide beta-glucuronidase | 4-Hydroxyvoriconazole Glucuronide + Water → 4-Hydroxyvoriconazole + D-glucuronate + proton | cytosol | - | 1005493.3.2228_56.peg or 1005493.3.2229_56.peg | -
5-hydroxy-fluvastatin-glucuronide beta-glucuronidase | 5-hydroxy-fluvastatin-glucuronide + Water → 5-hydroxy-fluvastatin + D-glucuronate | cytosol | - | 1005493.3.2228_56.peg or 1005493.3.2229_56.peg | -
5-Hydroxy-Sulfapyridine-O-Glucuronide beta-glucuronidase | 5-Hydroxy-Sulfapyridine-O-Glucuronide + Water → 5-Hydroxy-Sulfapyridine + D-glucuronate + proton | cytosol | - | 1005493.3.2228_56.peg or 1005493.3.2229_56.peg | -
6-beta-OH-gliclazide-glucuronide beta-glucuronidase | 6-beta-OH-gliclazide-glucuronide + Water → 6-beta-OH-gliclazide + D-glucuronate | cytosol | - | 1005493.3.2228_56.peg or 1005493.3.2229_56.peg | -
6-hydroxy-fluvastatin-glucuronide beta-glucuronidase | 6-hydroxy-fluvastatin-glucuronide + Water → 6-hydroxy-fluvastatin + D-glucuronate | cytosol | - | 1005493.3.2228_56.peg or 1005493.3.2229_56.peg | -
7-beta-OH-gliclazide beta-glucuronidase | 7-beta-OH-gliclazide-glucuronide + Water → 7-beta-OH-gliclazide + D-glucuronate | cytosol | - | 1005493.3.2228_56.peg or 1005493.3.2229_56.peg | -
7-hydroxy-Efavirenz Glucuronide beta-glucuronidase | 7-hydroxy-Efavirenz Glucuronide + Water → 7-hydroxy-Efavirenz + D-glucuronate + proton | cytosol | - | 1005493.3.2228_56.peg or 1005493.3.2229_56.peg | -
8 14-Dihydroxyefavirenz Glucuronide beta-glucuronidase | 8,14-Dihydroxyefavirenz Glucuronide + Water → 8,14-Dihydroxyefavirenz + D-glucuronate + proton | cytosol | - | 1005493.3.2228_56.peg or 1005493.3.2229_56.peg | -
8-hydroxy-Efavirenz Glucuronide beta-glucuronidase | 8-hydroxy-Efavirenz Glucuronide + Water → 8-hydroxy-Efavirenz + D-glucuronate + proton | cytosol | - | 1005493.3.2228_56.peg or 1005493.3.2229_56.peg | -
5-aminosalicylic acid acetylation | 5-Aminosalicylic Acid (Mesalamine) + Acetyl-CoA → N-Acetyl-5-Aminosalicylic Acid + Coenzyme A | cytosol | - | 1005493.3.2031_48.peg | -
Acetaminophen glucuronide beta-glucuronidase | Acetaminophen glucuronide + Water → acetaminophen/ paracetamol + D-glucuronate | cytosol | - | 1005493.3.2228_56.peg or 1005493.3.2229_56.peg | -
Acetaminophen Glucuronide beta-glucuronidase | Acetaminophen Glucuronide + Water → acetaminophen/ paracetamol + D-glucuronate | cytosol | - | 1005493.3.2228_56.peg or 1005493.3.2229_56.peg | -
Acetyl 4-Aminobenzoylglycine Glucuronide beta-glucuronidase | Acetyl 4-Aminobenzoylglycine Glucuronide + Water → Acetyl 4-Aminobenzoylglycine + D-glucuronate | cytosol | - | 1005493.3.2228_56.peg or 1005493.3.2229_56.peg | -
Glycerone Phosphate Phosphohydrolase (Fostamatinib), periplasmatic | O2 [periplasm] + R788 (Fostamatinib) [periplasm] → Carbon dioxide [periplasm] + proton [cytosol] + hydrogenphosphate [cytosol] + R406 [periplasm] | several | - | - | -
4-Hydroxyalprazolam Glucuronide beta-glucuronidase | 4-Hydroxyalprazolam Glucuronide + Water → 4-Hydroxyalprazolam + D-glucuronate | cytosol | - | 1005493.3.2228_56.peg or 1005493.3.2229_56.peg | -
Alpha-Hydroxyalprazolam Glucuronide beta-glucuronidase | Alpha-Hydroxyalprazolam Glucuronide + Water → Alpha-Hydroxyalprazolam + D-glucuronate | cytosol | - | 1005493.3.2228_56.peg or 1005493.3.2229_56.peg | -
Desmethylalfentanil Glucuronide (AM14 Glucuronide) beta-glucuronidase | Desmethylalfentanil Glucuronide (AM14 Glucuronide) + Water → Desmethylalfentanil (AM14) + D-glucuronate + proton | cytosol | - | 1005493.3.2228_56.peg or 1005493.3.2229_56.peg | -
AM1c-glucuronide (cyclosporine) beta-glucuronidase | AM1c-glucuronide (cyclosporine) + Water → AM1c (cyclosporine) + D-glucuronate | cytosol | - | 1005493.3.2228_56.peg or 1005493.3.2229_56.peg | -
N-(4-Hydroxyphenyl)Propanamide Glucuronide (AM5 Glucuronide) beta-glucuronidase | N-(4-Hydroxyphenyl)Propanamide Glucuronide (AM5 Glucuronide) + Water → N-(4-Hydroxyphenyl)Propanamide (AM5) + D-glucuronate + proton | cytosol | - | 1005493.3.2228_56.peg or 1005493.3.2229_56.peg | -
Desmethylnoralfentanil Glucuronide (AM6 Glucuronide) beta-glucuronidase | Desmethylnoralfentanil Glucuronide (AM6 Glucuronide) + Water → Desmethylnoralfentanil (AM6) + D-glucuronate + proton | cytosol | - | 1005493.3.2228_56.peg or 1005493.3.2229_56.peg | -
Carboxylamiodarone Glucuronide (M19) beta-glucuronidase | Carboxylamiodarone Glucuronide (M19) + Water → Carboxylamiodarone (M12) + D-glucuronate + proton | cytosol | - | 1005493.3.2228_56.peg or 1005493.3.2229_56.peg | -
Amiodarone Glucuronide (M16) beta-glucuronidase | Amiodarone Glucuronide (M16) + Water → Amiodarone + D-glucuronate + proton | cytosol | - | 1005493.3.2228_56.peg or 1005493.3.2229_56.peg | -
Amantadine M6 Glucuronide beta-glucuronidase | Amantadine M6 Glucuronide + Water → Oxidation Product Of M3 M6 + D-glucuronate | cytosol | - | 1005493.3.2228_56.peg or 1005493.3.2229_56.peg | -
4-Aminobenzoylglycine Glucuronide beta-glucuronidase | 4-Aminobenzoylglycine Glucuronide + Water → 4-Aminobenzoylglycine + D-glucuronate | cytosol | - | 1005493.3.2228_56.peg or 1005493.3.2229_56.peg | -
atorvastatin-acyl-glucuronide / G2 beta-glucuronidase | atorvastatin-acyl-glucuronide / G2 → atorvastatin-lactone + D-glucuronate | cytosol | - | 1005493.3.2228_56.peg or 1005493.3.2229_56.peg | -
atorvastatin-ether-glucuronide -G1 beta-glucuronidase | atorvastatin-ether-glucuronide -G1 + 2 Water → atorvastatin-acid + 2 D-glucuronate | cytosol | - | 1005493.3.2228_56.peg or 1005493.3.2229_56.peg | -
atorvastatin-lactone-ether-glucuronide / G3 beta-glucuronidase | atorvastatin-lactone-ether-glucuronide / G3 + Water → atorvastatin-lactone + D-glucuronate | cytosol | - | 1005493.3.2228_56.peg or 1005493.3.2229_56.peg | -
Bis-(P-Hydroxy-Phenyl)-Pyridyl-2-Methane Glucuronide beta-glucuronidase | Bis-(P-Hydroxy-Phenyl)-Pyridyl-2-Methane Glucuronide + Water → (Bis-(P-Hydroxyphenyl)-Pyridyl-2-Methane + D-glucuronate + proton | cytosol | - | 1005493.3.2228_56.peg or 1005493.3.2229_56.peg | -
BILR M10 beta-glucuronidase | BILR M10 + Water → BILR 355 + D-glucuronate + proton | cytosol | - | 1005493.3.2228_56.peg or 1005493.3.2229_56.peg | -
BILR M12 beta-glucuronidase | BILR M12 + Water → BILR M7 + D-glucuronate + proton | cytosol | - | 1005493.3.2228_56.peg or 1005493.3.2229_56.peg | -
BILR M15 beta-glucuronidase | BILR M15 + Water → BILR M14 + D-glucuronate + proton | cytosol | - | 1005493.3.2228_56.peg or 1005493.3.2229_56.peg | -
BILR M16 beta-glucuronidase | BILR M16 + Water → BILR 355 + D-glucuronate + proton | cytosol | - | 1005493.3.2228_56.peg or 1005493.3.2229_56.peg | -
Bosentan Glucuronide beta-glucuronidase | Bosentan Glucuronide + Water → Bosentan + D-glucuronate + proton | cytosol | - | 1005493.3.2228_56.peg or 1005493.3.2229_56.peg | -
Benzoic Acid Glucuronide beta-glucuronidase | Benzoic Acid Glucuronide + Water → benzoate + D-glucuronate + proton | cytosol | - | 1005493.3.2228_56.peg or 1005493.3.2229_56.peg | -
Chloramphenicol Microbiota nitroreduction, periplasmatic | Chloramphenicol [periplasm] + proton [cytosol] + Nicotinamide adenine dinucleotide phosphate - reduced [cytosol] ⇌ Water [cytosol] + Nicotinamide adenine dinucleotide phosphate [cytosol] + Nitrosochloramphenicol [periplasm] | several | - | - | -
S-carboxy ibuprofen beta-glucuronidase | S-carboxy ibuprofen glucuronide + Water → S-carboxy ibuprofen + D-glucuronate + proton | cytosol | - | 1005493.3.2228_56.peg or 1005493.3.2229_56.peg | -
Carbamazepine Glucuronide beta-glucuronidase | Carbamazepine Glucuronide + Water → Carbamazepine + D-glucuronate | cytosol | - | 1005493.3.2228_56.peg or 1005493.3.2229_56.peg | -
Cytochrome Cbb3 oxidase (Ubiquinol), periplasmatic | 4 proton [cytosol] + 0.5 O2 [cytosol] + Ubiquinol-8 [cytosol] → Water [cytosol] + 4 proton [periplasm] + Ubiquinone-8 [cytosol] | several | - | - | -
CD6168 Glucuronide beta-glucuronidase | CD6168 Glucuronide + Water → CD6168 + D-glucuronate + 2 proton | cytosol | - | 1005493.3.2228_56.peg or 1005493.3.2229_56.peg | -
Chloramphenicol 3-Glucuronide beta-glucuronidase | Chloramphenicol 3-Glucuronide + Water → Chloramphenicol + D-glucuronate | cytosol | - | 1005493.3.2228_56.peg or 1005493.3.2229_56.peg | -
Carboxycelecoxib Glucuronide beta-glucuronidase | Carboxycelecoxib Glucuronide + Water → Carboxycelecoxib + D-glucuronate + proton | cytosol | - | 1005493.3.2228_56.peg or 1005493.3.2229_56.peg | -
Celecoxib Glucuronide beta-glucuronidase | Celecoxib Glucuronide + Water → Celecoxib + D-glucuronate | cytosol | - | 1005493.3.2228_56.peg or 1005493.3.2229_56.peg | -
Clopidogrel Acyl-Beta-D-Glucuronide beta-glucuronidase | Clopidogrel Acyl-Beta-D-Glucuronide + Water → Clopidogrel Carboxylic Acid + D-glucuronate | cytosol | - | 1005493.3.2228_56.peg or 1005493.3.2229_56.peg | -
cerivastatin-M1-glucuronide beta-glucuronidase | cerivastatin-M1-glucuronide + Water → cerivastatin-M1 + D-glucuronate | cytosol | - | 1005493.3.2228_56.peg or 1005493.3.2229_56.peg | -
cerivastatin-M23-glucuronide beta-glucuronidase | cerivastatin-M23-glucuronide + Water → cerivastatin-M23 + D-glucuronate | cytosol | - | 1005493.3.2228_56.peg or 1005493.3.2229_56.peg | -
Clonazepam Microbiota nitroreduction, periplasmatic | Clonazepam [periplasm] + 3 proton [cytosol] + 3 Nicotinamide adenine dinucleotide phosphate - reduced [cytosol] ⇌ 7-Aminoclonazepam [periplasm] + 2 Water [cytosol] + 3 Nicotinamide adenine dinucleotide phosphate [cytosol] | several | - | - | -
Deaminated Amiodarone Glucuronide (M14) beta-glucuronidase | Deaminated Amiodarone Glucuronide (M14) + Water → Deaminated Amiodarone (M5) + D-glucuronate | cytosol | - | 1005493.3.2228_56.peg or 1005493.3.2229_56.peg | -
Diclofenac Acyl Glucuronide beta-glucuronidase | Diclofenac Acyl Glucuronide + Water → Diclofenac + D-glucuronate + proton | cytosol | - | 1005493.3.2228_56.peg or 1005493.3.2229_56.peg | -
Di-N-Desethylamiodarone Glucuronide Conjugate (DDEA_Glc) beta-glucuronidase | Di-N-Desethylamiodarone Glucuronide Conjugate (DDEA_Glc) + Water → Di-N-Desethylamiodarone (DDEA) + D-glucuronate | cytosol | - | 1005493.3.2228_56.peg or 1005493.3.2229_56.peg | -
Desmethylastemozole Glucuronide beta-glucuronidase | Desmethylastemozole Glucuronide + Water → Desmethylastemizole + D-glucuronate | cytosol | - | 1005493.3.2228_56.peg or 1005493.3.2229_56.peg | -
Digoxin 16-Glucuronide beta-glucuronidase | Digoxin 16-Glucuronide + Water → Digoxin + D-glucuronate + proton | cytosol | - | 1005493.3.2228_56.peg or 1005493.3.2229_56.peg | -
Deleobuvir Glucuronide beta-glucuronidase | Deleobuvir Glucuronide + Water → Deleobuvir + D-glucuronate + 2 proton | cytosol | - | 1005493.3.2228_56.peg or 1005493.3.2229_56.peg | -
Donepezil Metabolite M11 beta-glucuronidase | Donepezil Metabolite M11 + Water → 6-O-Desmethyldonepezil + D-glucuronate | cytosol | - | 1005493.3.2228_56.peg or 1005493.3.2229_56.peg | -
Donepezil Metabolite M12 beta-glucuronidase | Donepezil Metabolite M12 + Water → 5-O-Desmethyl Donepezil + D-glucuronate | cytosol | - | 1005493.3.2228_56.peg or 1005493.3.2229_56.peg | -
Donepezil Metabolite M13 beta-glucuronidase | Donepezil Metabolite M13 + Water → Donepezil Metabolite M9 + D-glucuronate | cytosol | - | 1005493.3.2228_56.peg or 1005493.3.2229_56.peg | -
Donepezil Metabolite M14 beta-glucuronidase | Donepezil Metabolite M14 + Water → Donepezil Metabolite M9 + D-glucuronate | cytosol | - | 1005493.3.2228_56.peg or 1005493.3.2229_56.peg | -
Etravarine Dihydroxylated Glucuronide beta-glucuronidase | Etravarine Dihydroxylated Glucuronide + Water → Etravarine Dihydroxylated (M4, M5, M6) + D-glucuronate + proton | cytosol | - | 1005493.3.2228_56.peg or 1005493.3.2229_56.peg | -
Dihydroxyvoriconazole Glucuronide beta-glucuronidase | Dihydroxyvoriconazole Glucuronide + Water → Dihydroxyvoriconazole + D-glucuronate + proton | cytosol | - | 1005493.3.2228_56.peg or 1005493.3.2229_56.peg | -
Dextrorphan O-Glucuronide beta-glucuronidase | Dextrorphan O-Glucuronide + Water → Dextrorphan + D-glucuronate + proton | cytosol | - | 1005493.3.2228_56.peg or 1005493.3.2229_56.peg | -
Efavirenz Glucuronide beta-glucuronidase | Efavirenz Glucuronide + Water → Efavirenz + D-glucuronate + proton | cytosol | - | 1005493.3.2228_56.peg or 1005493.3.2229_56.peg | -
Eltrombopag Glucuronide (M2) beta-glucuronidase | Eltrombopag Glucuronide (M2) + Water → Eltrombopag + D-glucuronate + proton | cytosol | - | 1005493.3.2228_56.peg or 1005493.3.2229_56.peg | -
Eltrombopag M4 (Glucuronide Conjugate) beta-glucuronidase | Eltrombopag M4 (Glucuronide Conjugate) + Water → D-glucuronate + proton + Sb_Y (Intermediate Of M4) | cytosol | - | 1005493.3.2228_56.peg or 1005493.3.2229_56.peg | -
Estradiol-17-glucuronide beta-glucuronidase | 17beta-estradiol 3-glucosiduronic acid + Water → Estradiol c + D-glucuronate + proton | cytosol | - | 1005493.3.2228_56.peg or 1005493.3.2229_56.peg | -
Estriol-16-glucuronide beta-glucuronidase | 16-Glucuronide-estriol + Water → Estriol c + D-glucuronate + proton | cytosol | - | 1005493.3.2228_56.peg or 1005493.3.2229_56.peg | -
Estrone-3-glucuronide beta-glucuronidase | estrone 3-glucosiduronic acid + Water → Estrone cytosol + D-glucuronate + proton | cytosol | - | 1005493.3.2228_56.peg or 1005493.3.2229_56.peg | -
Ezetimibe Glucuronide beta-glucuronidase | Ezetimibe Glucuronide + Water → Ezetimibe + D-glucuronate | cytosol | - | 1005493.3.2228_56.peg or 1005493.3.2229_56.peg | -
Cytosine Deaminase (5-Fluorocytosine) | 5-Fluorocytosine + Water + proton → 5-Fluorouracil + Ammonium | cytosol | - | 1005493.3.513.peg | -
Cytosine Deaminase (5-Fluorocytosine), periplasmatic | 5-Fluorocytosine + Water + proton → 5-Fluorouracil + Ammonium | periplasm | - | - | -
fluvstatin-glucuronide beta-glucuronidase | fluvstatin-glucuronide + Water → fluvastatin + D-glucuronate | cytosol | - | 1005493.3.2228_56.peg or 1005493.3.2229_56.peg | -
des-isopropyl-dihydro-fluvastatin-tetranor-glucuronide beta-glucuronidase | des-isopropyl-dihydro-fluvastatin-tetranor-glucuronide + Water → des-isopropyl-dihydro-fluvastatin-tetranor + D-glucuronate | cytosol | - | 1005493.3.2228_56.peg or 1005493.3.2229_56.peg | -
Galantamine Glucuronide beta-glucuronidase | Galantamine Glucuronide + Water → D-glucuronate + Galantamine | cytosol | - | 1005493.3.2228_56.peg or 1005493.3.2229_56.peg | -
Gemfibrozil 1-O-Beta-Glucuronide beta-glucuronidase | Gemfibrozil 1-O-Beta-Glucuronide + Water → D-glucuronate + Gemfibrozil + proton | cytosol | - | 1005493.3.2228_56.peg or 1005493.3.2229_56.peg | -
M3 Glucuronide beta-glucuronidase | M3 Glucuronide + Water → D-glucuronate + Gemfibrozil M3 (Benzoic Acid Metabolite) + proton | cytosol | - | 1005493.3.2228_56.peg or 1005493.3.2229_56.peg | -
M2 Glucuronide beta-glucuronidase | M2 Glucuronide + Water → D-glucuronate + Gemfibrozil M2 (Benzyl Alcohol Metabolite) + proton | cytosol | - | 1005493.3.2228_56.peg or 1005493.3.2229_56.peg | -